One subsystem of Path2Models BMID000000140600, a genome-scale metabolic model of Hydrogenobaculum sp. (strain Y04AAS1): 6 reactions and 17 genes.
The model assigns no subsystems; reactions are grouped by the KEGG pathway of their KEGG reaction, so a group may be only a fragment of its pathway. Arrows are two-way because the pipeline did not curate directions.

reaction | equation | compartment | EC | gene rule | PMID
UDP-N-acetylmuramoyl-L-alanine:D-glutamate ligase(ADP-forming) | H(+) + ADP + phosphate + UDP-N-acetylmuramoyl-L-alanyl-D-glutamate(4-) ⇌ UDP-N-acetylmuramoyl-L-alaninate(3-) + ATP + D-glutamate | intracellular | 6.3.2.9 | HY04AAS1_1516 or MetaCyc_GH30_1569_MONOMER | -
glutamate racemase | L-glutamate ⇌ D-glutamate | intracellular | 5.1.1.3 | HY04AAS1_1296 or MetaCyc_GH30_1337_MONOMER | -
UDP-N-acetylmuramate:L-alanine ligase (ADP-forming) | H(+) + UDP-N-acetylmuramoyl-L-alaninate(3-) + ADP + phosphate ⇌ ATP + L-alanine zwitterion + UDP-N-acetyl-alpha-D-muramate | intracellular | 6.3.2.8 | HY04AAS1_0587 or MetaCyc_GH30_605_MONOMER | -
L-Glutamine amidohydrolase | H2O + L-glutamine zwitterion ⇌ NH4(+) + L-glutamate | intracellular | 1.4.1.13, 1.4.7.1, 3.5.1.2, 3.5.1.38, 4.3.3.6, 6.3.5.4, 6.3.5.5 | HY04AAS1_0131 or MetaCyc_GH30_572_MONOMER or MetaCyc_GH30_985_MONOMER or MetaCyc_GH30_1106_MONOMER or MetaCyc_GH30_1158_MONOMER or MetaCyc_GH30_1424_MONOMER or MetaCyc_GH30_1651_MONOMER or MetaCyc_GH30_1246_MONOMER | -
L-glutamate:NAD+ oxidoreductase (deaminating) | H2O + NAD(+) + L-glutamate ⇌ H(+) + NADH(2-) + NH4(+) + 2-oxoglutarate | intracellular | 1.4.1.2, 1.4.1.3, 1.4.1.4 | HY04AAS1_0429 or HY04AAS1_1069 or HY04AAS1_1207 | -
L-Glutamate:NADP+ oxidoreductase (deaminating) | H2O + NADP(+) + L-glutamate ⇌ H(+) + NH4(+) + 2-oxoglutarate + NADPH | intracellular | 1.4.1.13, 1.4.1.2, 1.4.1.3, 1.4.1.4 | HY04AAS1_0429 or HY04AAS1_1069 or HY04AAS1_1207 or MetaCyc_GH30_1106_MONOMER | -

Subsystem: D-Glutamine and D-glutamate metabolism